One subsystem of AGORA2 Enterococcus faecalis WH571, a genome-scale metabolic model of Enterococcus faecalis WH571, version 2.01: 7 reactions and 8 genes.

1. glutamate racemase, EC 5.1.1.3
   D-Glutamate <-> L-glutamate  (cytosol)
   Genes: 1158631.3.1050.peg

2. L-Alanine Transaminase, EC 2.6.1.2
   2-Oxoglutarate + L-alanine <-> L-glutamate + Pyruvate  (cytosol)
   Genes: 1158631.3.1265.peg

3. Glutamine Synthetase, EC 6.3.1.2
   ATP + L-glutamate + Ammonium -> ADP + L-glutamine + H+ + phosphate  (cytosol)
   Genes: 1158631.3.2012_18.peg

4. L-Glutamate:NADP+ oxidoreductase (transaminating), EC 1.4.1.13
   2 L-glutamate + NADP+ <-> 2-Oxoglutarate + L-glutamine + H+ + NADPH  (cytosol)
   Genes: unknown gene and UE1_RS17920

5. glutamate dehydrogenase (NADP), EC 1.4.1.4
   L-glutamate + H2O + NADP+ <-> 2-Oxoglutarate + H+ + NADPH + Ammonium  (cytosol)
   Genes: 1158631.3.1357_8.peg

6. glutamate synthase (NADH2), EC 1.4.1.13
   2-Oxoglutarate + L-glutamine + H+ + NADH -> 2 L-glutamate + NAD+  (cytosol)
   Genes: 1158631.3.2282_2.peg or 1158631.3.2304_2.peg or 1158631.3.2305_2.peg

7. 1-pyrroline-5-carboxylate dehydrogenase, EC 1.5.1.12
   1-Pyrroline-5-carboxylate + 2 H2O + NAD+ -> L-glutamate + H+ + NADH  (cytosol)

Subsystem: Glutamate metabolism